Transport, Inner Membrane in an organism or community that the file does not name
Subsystem of bin71.mdl (vicru93/Community-scale-metabolic-modelling-in-AD), a genome-scale metabolic model of an organism or community that the file does not name. It holds 14 reactions and 83 genes.
The model file names no subsystems; reactions are grouped by the subsystem or pathway that their identifiers have in BiGG, VMH, KEGG or MetaCyc, so a group may be only a fragment of its pathway.

reaction | equation | compartment | EC | gene rule | PMID
D-galactose transport via ABC system | H2O [cytosol] + ATP [cytosol] + Galactose [extracellular space] → ADP [cytosol] + Phosphate [cytosol] + H+ [cytosol] + Galactose [cytosol] | several | - | bin71_SPAdes_re-assembly_contigs.fa_assembly.RAST.CDS.481 and bin71_SPAdes_re-assembly_contigs.fa_assembly.RAST.CDS.264 and bin71_SPAdes_re-assembly_contigs.fa_assembly.RAST.CDS.265_mRNA and bin71_SPAdes_re-assembly_contigs.fa_assembly.RAST.CDS.264_mRNA and bin71_SPAdes_re-assembly_contigs.fa_assembly.RAST.CDS.265 and bin71_SPAdes_re-assembly_contigs.fa_assembly.RAST.CDS.481_mRNA and bin71_SPAdes_re-assembly_contigs.fa_assembly.RAST.CDS.263 and bin71_SPAdes_re-assembly_contigs.fa_assembly.RAST.CDS.263_mRNA | -
oligopeptide-transporting ATPase | H2O [cytosol] + ATP [cytosol] + Cys-Gly [extracellular space] → ADP [cytosol] + Phosphate [cytosol] + H+ [cytosol] + Cys-Gly [cytosol] | several | 3.6.3.23 | bin71_SPAdes_re-assembly_contigs.fa_assembly.RAST.CDS.1602_mRNA and bin71_SPAdes_re-assembly_contigs.fa_assembly.RAST.CDS.205 and bin71_SPAdes_re-assembly_contigs.fa_assembly.RAST.CDS.1602 and bin71_SPAdes_re-assembly_contigs.fa_assembly.RAST.CDS.119_mRNA and bin71_SPAdes_re-assembly_contigs.fa_assembly.RAST.CDS.1207_mRNA and bin71_SPAdes_re-assembly_contigs.fa_assembly.RAST.CDS.1207 and bin71_SPAdes_re-assembly_contigs.fa_assembly.RAST.CDS.119 and bin71_SPAdes_re-assembly_contigs.fa_assembly.RAST.CDS.204 | -
spermidine transport via ABC system | H2O [cytosol] + ATP [cytosol] + Spermidine [extracellular space] → ADP [cytosol] + Phosphate [cytosol] + H+ [cytosol] + Spermidine [cytosol] | several | 3.6.3.31 | bin71_SPAdes_re-assembly_contigs.fa_assembly.RAST.CDS.341 and bin71_SPAdes_re-assembly_contigs.fa_assembly.RAST.CDS.1745 and bin71_SPAdes_re-assembly_contigs.fa_assembly.RAST.CDS.340 and bin71_SPAdes_re-assembly_contigs.fa_assembly.RAST.CDS.342_mRNA and bin71_SPAdes_re-assembly_contigs.fa_assembly.RAST.CDS.1792 and bin71_SPAdes_re-assembly_contigs.fa_assembly.RAST.CDS.340_mRNA and bin71_SPAdes_re-assembly_contigs.fa_assembly.RAST.CDS.1792_mRNA and bin71_SPAdes_re-assembly_contigs.fa_assembly.RAST.CDS.1743_mRNA and bin71_SPAdes_re-assembly_contigs.fa_assembly.RAST.CDS.339 and bin71_SPAdes_re-assembly_contigs.fa_assembly.RAST.CDS.1911 and bin71_SPAdes_re-assembly_contigs.fa_assembly.RAST.CDS.1491 and bin71_SPAdes_re-assembly_contigs.fa_assembly.RAST.CDS.342 and bin71_SPAdes_re-assembly_contigs.fa_assembly.RAST.CDS.1743 and bin71_SPAdes_re-assembly_contigs.fa_assembly.RAST.CDS.1911_mRNA and bin71_SPAdes_re-assembly_contigs.fa_assembly.RAST.CDS.1745_mRNA and bin71_SPAdes_re-assembly_contigs.fa_assembly.RAST.CDS.339_mRNA and bin71_SPAdes_re-assembly_contigs.fa_assembly.RAST.CDS.1491_mRNA and bin71_SPAdes_re-assembly_contigs.fa_assembly.RAST.CDS.341_mRNA | -
D-methionine transport via ABC system | H2O [cytosol] + ATP [cytosol] + D-Methionine [extracellular space] → ADP [cytosol] + Phosphate [cytosol] + H+ [cytosol] + D-Methionine [cytosol] | several | 7.4.2.j | bin71_SPAdes_re-assembly_contigs.fa_assembly.RAST.CDS.862_mRNA and bin71_SPAdes_re-assembly_contigs.fa_assembly.RAST.CDS.863 and bin71_SPAdes_re-assembly_contigs.fa_assembly.RAST.CDS.863_mRNA and bin71_SPAdes_re-assembly_contigs.fa_assembly.RAST.CDS.862 | -
Maltose-ABC transport | H2O [cytosol] + ATP [cytosol] + Maltose [extracellular space] → ADP [cytosol] + Phosphate [cytosol] + H+ [cytosol] + Maltose [cytosol] | several | 3.6.3.18, 3.6.3.19 | (bin71_SPAdes_re-assembly_contigs.fa_assembly.RAST.CDS.435 and bin71_SPAdes_re-assembly_contigs.fa_assembly.RAST.CDS.435_mRNA) or (bin71_SPAdes_re-assembly_contigs.fa_assembly.RAST.CDS.830_mRNA and bin71_SPAdes_re-assembly_contigs.fa_assembly.RAST.CDS.830) or (bin71_SPAdes_re-assembly_contigs.fa_assembly.RAST.CDS.1746_mRNA and bin71_SPAdes_re-assembly_contigs.fa_assembly.RAST.CDS.2216 and bin71_SPAdes_re-assembly_contigs.fa_assembly.RAST.CDS.1076_mRNA and bin71_SPAdes_re-assembly_contigs.fa_assembly.RAST.CDS.135 and bin71_SPAdes_re-assembly_contigs.fa_assembly.RAST.CDS.2081 and bin71_SPAdes_re-assembly_contigs.fa_assembly.RAST.CDS.2081_mRNA and bin71_SPAdes_re-assembly_contigs.fa_assembly.RAST.CDS.1802 and bin71_SPAdes_re-assembly_contigs.fa_assembly.RAST.CDS.1403_mRNA and bin71_SPAdes_re-assembly_contigs.fa_assembly.RAST.CDS.1794_mRNA and bin71_SPAdes_re-assembly_contigs.fa_assembly.RAST.CDS.1404_mRNA and bin71_SPAdes_re-assembly_contigs.fa_assembly.RAST.CDS.1752_mRNA and bin71_SPAdes_re-assembly_contigs.fa_assembly.RAST.CDS.1077 and bin71_SPAdes_re-assembly_contigs.fa_assembly.RAST.CDS.1794 and bin71_SPAdes_re-assembly_contigs.fa_assembly.RAST.CDS.1404 and bin71_SPAdes_re-assembly_contigs.fa_assembly.RAST.CDS.2216_mRNA and bin71_SPAdes_re-assembly_contigs.fa_assembly.RAST.CDS.1802_mRNA and bin71_SPAdes_re-assembly_contigs.fa_assembly.RAST.CDS.1752 and bin71_SPAdes_re-assembly_contigs.fa_assembly.RAST.CDS.1076 and bin71_SPAdes_re-assembly_contigs.fa_assembly.RAST.CDS.1077_mRNA and bin71_SPAdes_re-assembly_contigs.fa_assembly.RAST.CDS.135_mRNA and bin71_SPAdes_re-assembly_contigs.fa_assembly.RAST.CDS.1403 and bin71_SPAdes_re-assembly_contigs.fa_assembly.RAST.CDS.1746) | -
Glycine betaine transport via ABC system | H2O [cytosol] + ATP [cytosol] + BET [extracellular space] → ADP [cytosol] + Phosphate [cytosol] + H+ [cytosol] + BET [cytosol] | several | 3.A.1.12.- | bin71_SPAdes_re-assembly_contigs.fa_assembly.RAST.CDS.927 and bin71_SPAdes_re-assembly_contigs.fa_assembly.RAST.CDS.926 and bin71_SPAdes_re-assembly_contigs.fa_assembly.RAST.CDS.925 | -
nonpolar-amino-acid-transporting ATPase | H2O [cytosol] + ATP [cytosol] + L-Proline [extracellular space] → ADP [cytosol] + Phosphate [cytosol] + H+ [cytosol] + L-Proline [cytosol] | several | 3.6.3.22 | bin71_SPAdes_re-assembly_contigs.fa_assembly.RAST.CDS.927 and bin71_SPAdes_re-assembly_contigs.fa_assembly.RAST.CDS.926 and bin71_SPAdes_re-assembly_contigs.fa_assembly.RAST.CDS.925 | -
monosaccharide-transporting ATPase | H2O [cytosol] + ATP [cytosol] + D-Ribose [extracellular space] → ADP [cytosol] + Phosphate [cytosol] + H+ [cytosol] + D-Ribose [cytosol] | several | 3.6.3.17 | bin71_SPAdes_re-assembly_contigs.fa_assembly.RAST.CDS.1596 and bin71_SPAdes_re-assembly_contigs.fa_assembly.RAST.CDS.1250 and bin71_SPAdes_re-assembly_contigs.fa_assembly.RAST.CDS.51_mRNA and bin71_SPAdes_re-assembly_contigs.fa_assembly.RAST.CDS.2294 and bin71_SPAdes_re-assembly_contigs.fa_assembly.RAST.CDS.1596_mRNA and bin71_SPAdes_re-assembly_contigs.fa_assembly.RAST.CDS.51 and bin71_SPAdes_re-assembly_contigs.fa_assembly.RAST.CDS.2294_mRNA and bin71_SPAdes_re-assembly_contigs.fa_assembly.RAST.CDS.1250_mRNA and bin71_SPAdes_re-assembly_contigs.fa_assembly.RAST.CDS.1783 and bin71_SPAdes_re-assembly_contigs.fa_assembly.RAST.CDS.1783_mRNA and bin71_SPAdes_re-assembly_contigs.fa_assembly.RAST.CDS.50 and bin71_SPAdes_re-assembly_contigs.fa_assembly.RAST.CDS.50_mRNA | -
Adenosylcobalamin transport via ABC system (periplasm) | H2O [cytosol] + ATP [cytosol] + Calomide [extracellular space] → ADP [cytosol] + Phosphate [cytosol] + H+ [cytosol] + Calomide [cytosol] | several | 3.6.3.33 | bin71_SPAdes_re-assembly_contigs.fa_assembly.RAST.CDS.289 and bin71_SPAdes_re-assembly_contigs.fa_assembly.RAST.CDS.288 | -
D-alanyl-D-alanine (DalaDala) transport via ABC system (periplasm) | H2O [cytosol] + ATP [cytosol] + Ala-Ala [extracellular space] → ADP [cytosol] + Phosphate [cytosol] + H+ [cytosol] + Ala-Ala [cytosol] | several | 3.6.3.23 | bin71_SPAdes_re-assembly_contigs.fa_assembly.RAST.CDS.205 and bin71_SPAdes_re-assembly_contigs.fa_assembly.RAST.CDS.204 | -
Cob(1)alamin transport via ABC system (periplasm) | H2O [cytosol] + ATP [cytosol] + Cbl [extracellular space] → ADP [cytosol] + Phosphate [cytosol] + H+ [cytosol] + Cbl [cytosol] | several | 3.6.3.33 | bin71_SPAdes_re-assembly_contigs.fa_assembly.RAST.CDS.289 and bin71_SPAdes_re-assembly_contigs.fa_assembly.RAST.CDS.288 | -
arginine/ornithine antiporter (periplasm) | L-Arginine [extracellular space] + Ornithine [cytosol] ⇌ L-Arginine [cytosol] + Ornithine [extracellular space] | several | - | bin71_SPAdes_re-assembly_contigs.fa_assembly.RAST.CDS.1695 and bin71_SPAdes_re-assembly_contigs.fa_assembly.RAST.CDS.1695_mRNA | -
formate transport in via proton symport | Formate [extracellular space] + H+ [extracellular space] ⇌ Formate [cytosol] + H+ [cytosol] | several | - | - | -
acetaldehyde transport via diffusion (extracellular to periplasm) | Acetaldehyde [cytosol] ⇌ Acetaldehyde [extracellular space] | several | - | - | -

Genes: bin71_SPAdes_re-assembly_contigs.fa_assembly.RAST.CDS.481, bin71_SPAdes_re-assembly_contigs.fa_assembly.RAST.CDS.264, bin71_SPAdes_re-assembly_contigs.fa_assembly.RAST.CDS.265_mRNA, bin71_SPAdes_re-assembly_contigs.fa_assembly.RAST.CDS.264_mRNA, bin71_SPAdes_re-assembly_contigs.fa_assembly.RAST.CDS.265, bin71_SPAdes_re-assembly_contigs.fa_assembly.RAST.CDS.481_mRNA, bin71_SPAdes_re-assembly_contigs.fa_assembly.RAST.CDS.263, bin71_SPAdes_re-assembly_contigs.fa_assembly.RAST.CDS.263_mRNA, bin71_SPAdes_re-assembly_contigs.fa_assembly.RAST.CDS.1602_mRNA, bin71_SPAdes_re-assembly_contigs.fa_assembly.RAST.CDS.205, bin71_SPAdes_re-assembly_contigs.fa_assembly.RAST.CDS.1602, bin71_SPAdes_re-assembly_contigs.fa_assembly.RAST.CDS.119_mRNA, bin71_SPAdes_re-assembly_contigs.fa_assembly.RAST.CDS.1207_mRNA, bin71_SPAdes_re-assembly_contigs.fa_assembly.RAST.CDS.1207, bin71_SPAdes_re-assembly_contigs.fa_assembly.RAST.CDS.119, bin71_SPAdes_re-assembly_contigs.fa_assembly.RAST.CDS.204, bin71_SPAdes_re-assembly_contigs.fa_assembly.RAST.CDS.341, bin71_SPAdes_re-assembly_contigs.fa_assembly.RAST.CDS.1745, bin71_SPAdes_re-assembly_contigs.fa_assembly.RAST.CDS.340, bin71_SPAdes_re-assembly_contigs.fa_assembly.RAST.CDS.342_mRNA, bin71_SPAdes_re-assembly_contigs.fa_assembly.RAST.CDS.1792, bin71_SPAdes_re-assembly_contigs.fa_assembly.RAST.CDS.340_mRNA, bin71_SPAdes_re-assembly_contigs.fa_assembly.RAST.CDS.1792_mRNA, bin71_SPAdes_re-assembly_contigs.fa_assembly.RAST.CDS.1743_mRNA, bin71_SPAdes_re-assembly_contigs.fa_assembly.RAST.CDS.339, bin71_SPAdes_re-assembly_contigs.fa_assembly.RAST.CDS.1911, bin71_SPAdes_re-assembly_contigs.fa_assembly.RAST.CDS.1491, bin71_SPAdes_re-assembly_contigs.fa_assembly.RAST.CDS.342, bin71_SPAdes_re-assembly_contigs.fa_assembly.RAST.CDS.1743, bin71_SPAdes_re-assembly_contigs.fa_assembly.RAST.CDS.1911_mRNA, bin71_SPAdes_re-assembly_contigs.fa_assembly.RAST.CDS.1745_mRNA, bin71_SPAdes_re-assembly_contigs.fa_assembly.RAST.CDS.339_mRNA, bin71_SPAdes_re-assembly_contigs.fa_assembly.RAST.CDS.1491_mRNA, bin71_SPAdes_re-assembly_contigs.fa_assembly.RAST.CDS.341_mRNA, bin71_SPAdes_re-assembly_contigs.fa_assembly.RAST.CDS.862_mRNA, bin71_SPAdes_re-assembly_contigs.fa_assembly.RAST.CDS.863, bin71_SPAdes_re-assembly_contigs.fa_assembly.RAST.CDS.863_mRNA, bin71_SPAdes_re-assembly_contigs.fa_assembly.RAST.CDS.862, bin71_SPAdes_re-assembly_contigs.fa_assembly.RAST.CDS.435, bin71_SPAdes_re-assembly_contigs.fa_assembly.RAST.CDS.435_mRNA, bin71_SPAdes_re-assembly_contigs.fa_assembly.RAST.CDS.830_mRNA, bin71_SPAdes_re-assembly_contigs.fa_assembly.RAST.CDS.830, bin71_SPAdes_re-assembly_contigs.fa_assembly.RAST.CDS.1746_mRNA, bin71_SPAdes_re-assembly_contigs.fa_assembly.RAST.CDS.2216, bin71_SPAdes_re-assembly_contigs.fa_assembly.RAST.CDS.1076_mRNA, bin71_SPAdes_re-assembly_contigs.fa_assembly.RAST.CDS.135, bin71_SPAdes_re-assembly_contigs.fa_assembly.RAST.CDS.2081, bin71_SPAdes_re-assembly_contigs.fa_assembly.RAST.CDS.2081_mRNA, bin71_SPAdes_re-assembly_contigs.fa_assembly.RAST.CDS.1802, bin71_SPAdes_re-assembly_contigs.fa_assembly.RAST.CDS.1403_mRNA, bin71_SPAdes_re-assembly_contigs.fa_assembly.RAST.CDS.1794_mRNA, bin71_SPAdes_re-assembly_contigs.fa_assembly.RAST.CDS.1404_mRNA, bin71_SPAdes_re-assembly_contigs.fa_assembly.RAST.CDS.1752_mRNA, bin71_SPAdes_re-assembly_contigs.fa_assembly.RAST.CDS.1077, bin71_SPAdes_re-assembly_contigs.fa_assembly.RAST.CDS.1794, bin71_SPAdes_re-assembly_contigs.fa_assembly.RAST.CDS.1404, bin71_SPAdes_re-assembly_contigs.fa_assembly.RAST.CDS.2216_mRNA, bin71_SPAdes_re-assembly_contigs.fa_assembly.RAST.CDS.1802_mRNA, bin71_SPAdes_re-assembly_contigs.fa_assembly.RAST.CDS.1752, bin71_SPAdes_re-assembly_contigs.fa_assembly.RAST.CDS.1076, bin71_SPAdes_re-assembly_contigs.fa_assembly.RAST.CDS.1077_mRNA, bin71_SPAdes_re-assembly_contigs.fa_assembly.RAST.CDS.135_mRNA, bin71_SPAdes_re-assembly_contigs.fa_assembly.RAST.CDS.1403, bin71_SPAdes_re-assembly_contigs.fa_assembly.RAST.CDS.1746, bin71_SPAdes_re-assembly_contigs.fa_assembly.RAST.CDS.927, bin71_SPAdes_re-assembly_contigs.fa_assembly.RAST.CDS.926, bin71_SPAdes_re-assembly_contigs.fa_assembly.RAST.CDS.925, bin71_SPAdes_re-assembly_contigs.fa_assembly.RAST.CDS.1596, bin71_SPAdes_re-assembly_contigs.fa_assembly.RAST.CDS.1250, bin71_SPAdes_re-assembly_contigs.fa_assembly.RAST.CDS.51_mRNA, bin71_SPAdes_re-assembly_contigs.fa_assembly.RAST.CDS.2294, bin71_SPAdes_re-assembly_contigs.fa_assembly.RAST.CDS.1596_mRNA, bin71_SPAdes_re-assembly_contigs.fa_assembly.RAST.CDS.51, bin71_SPAdes_re-assembly_contigs.fa_assembly.RAST.CDS.2294_mRNA, bin71_SPAdes_re-assembly_contigs.fa_assembly.RAST.CDS.1250_mRNA, bin71_SPAdes_re-assembly_contigs.fa_assembly.RAST.CDS.1783, bin71_SPAdes_re-assembly_contigs.fa_assembly.RAST.CDS.1783_mRNA, bin71_SPAdes_re-assembly_contigs.fa_assembly.RAST.CDS.50, bin71_SPAdes_re-assembly_contigs.fa_assembly.RAST.CDS.50_mRNA, bin71_SPAdes_re-assembly_contigs.fa_assembly.RAST.CDS.289, bin71_SPAdes_re-assembly_contigs.fa_assembly.RAST.CDS.288, bin71_SPAdes_re-assembly_contigs.fa_assembly.RAST.CDS.1695, bin71_SPAdes_re-assembly_contigs.fa_assembly.RAST.CDS.1695_mRNA